# Two-component system - Corynebacterium pseudotuberculosis I19
KEGG pathway cpx02020
Organism: Corynebacterium pseudotuberculosis I19 (Prokaryotes > Bacteria > Actinomycetota > Corynebacterium)
Projected from a reference pathway through KEGG orthologs, so not all of it need apply to this organism.
Class: Environmental Information Processing > Signal transduction

## Interactions and regulation (reference wiring, genes placed by orthology)
* Key: -> activation, -| inhibition, => induced expression, =| repressed expression, --- binding, -+- dissociation, ..> indirect effect, -/- lost interaction, ... state change.
* Orthophosphate is linked to CPI19_01330 [senX3] (relation type not given)
* CPI19_01330 [senX3] -> CPI19_01335 [regX3] (phosphorylation)
* CPI19_01335 [regX3] => pstS; CPI19_01330 [senX3]
* CPI19_08195 [mprB] -> CPI19_08200 [mprA] (phosphorylation)
* CPI19_08200 [mprA] => CPI19_08190 [pepD]
* CPI19_02600 [mtrB] -> CPI19_02595 [mtrA] (phosphorylation)
* CPI19_04815 [glnD] -> CPI19_04810 [glnB]

## Genes
* CPI19_00950: response regulator [K07657]
* CPI19_01330: two-component sensor histidine kinase [K07768; EC 2.7.13.3]
* CPI19_01335: response regulator [K07776]
* pstS (CPI19_08685): phosphate ABC transporter substrate-binding protein PstS [K02040]
* CPI19_05985: heme A synthase [K02259; EC 1.17.99.9]
* CPI19_08195: HAMP domain-containing protein [K07653; EC 2.7.13.3]
* CPI19_08200: response regulator [K07669]
* CPI19_08190: PDZ domain-containing protein [K08372; EC 3.4.21.-]
* CPI19_02600: HAMP domain-containing protein [K07654; EC 2.7.13.3]
* CPI19_02595: response regulator [K07670]
* CPI19_06565: DUF2156 domain-containing protein [K14205; EC 2.3.2.3]
* CPI19_08245: CoA ester lyase [K01644; EC 4.1.3.34]
* CPI19_06580: anaerobic C4-dicarboxylate transporter [K07792]
* CPI19_01120: TadA family conjugal transfer-associated ATPase [K02283; EC 7.4.2.8]
* CPI19_01125: hypothetical protein [K12510]
* CPI19_01130: type II secretion system F family protein [K12511]
* CPI19_04815: [protein-PII] uridylyltransferase [K00990; EC 2.7.7.59]
* CPI19_04810: P-II family nitrogen regulator [K04751]
* CPI19_04055: glutamine synthetase [K01915; EC 6.3.1.2]
* glnA (CPI19_04235): type I glutamate--ammonia ligase [K01915; EC 6.3.1.2]
* CPI19_09115: C4-dicarboxylate transporter DctA [K11103]
* CPI19_01060: cyclic nucleotide-binding domain-containing protein [K10914]
* CPI19_08630: cytochrome ubiquinol oxidase subunit I [K00425; EC 7.1.1.7]
* cydB (CPI19_08635): cytochrome d ubiquinol oxidase subunit II [K00426; EC 7.1.1.7]
* CPI19_03995: low molecular weight phosphotyrosine protein phosphatase [K25307; EC 3.1.3.48]
